EMBL GEMs Actinomyces meyeri W712: Alternate Carbon Metabolism
Organism: Actinomyces meyeri W712
73 reactions and 53 genes.
The model file names no subsystems; reactions are grouped by the subsystem or pathway that their identifiers have in BiGG, VMH, KEGG or MetaCyc, so a group may be only a fragment of its pathway.

reaction | equation | compartment | EC | gene rule | PMID
S-Propane-1,2-diol facilitated transport | (S)-Propane-1,2-diol [extracellular space] <-> (S)-Propane-1,2-diol [cytosol] | several | - | - | -
Arabinose-5-phosphate isomerase | D-Ribulose 5-phosphate <-> D-Arabinose 5-phosphate | cytosol | 5.3.1.13 | - | -
Alpha-amylase | 1,4-alpha-D-glucan -> Maltohexaose | cytosol | - | WP_050694431.1 | -
Amylomaltase (maltohexaose) | Maltose + Maltohexaose -> D-Glucose + Maltoheptaose | cytosol | 2.4.1.25 | WP_050694883.1 | -
Xylose isomerase | D-Glucose <-> D-Fructose | cytosol | 5.3.1.5 | WP_050695546.1 | -
Hexokinase (D-fructose:ATP) | ATP + D-Fructose -> ADP + D-Fructose 6-phosphate + H+ | cytosol | 2.7.1.4 | WP_050694418.1 or WP_050694643.1 | -
D-fructose 6-phosphate phosphatase | D-Fructose 6-phosphate + H2O -> D-Fructose + Phosphate | cytosol | - | WP_050695454.1 or WP_050695578.1 | -
Mannose-6-phosphate isomerase | D-Mannose 6-phosphate <-> D-Fructose 6-phosphate | cytosol | 5.3.1.8 | WP_050694995.1 or WP_050695133.1 | -
Sorbitol-6-phosphate dehydrogenase | NAD+ + D-Sorbitol 6-phosphate <-> D-Fructose 6-phosphate + H+ + NADH | cytosol | 1.1.1.140 | WP_050695197.1 | -
Maltodextrin glucosidase (maltoheptaose) | H2O + Maltoheptaose -> D-Glucose + Maltohexaose | cytosol | 3.2.1.20 | WP_050695838.1 | -
Maltodextrin glucosidase (maltohexaose) | H2O + Maltohexaose -> D-Glucose + Maltopentaose | cytosol | 3.2.1.20 | WP_050695838.1 | -
Amylomaltase (maltopentaose) | Maltose + Maltopentaose -> D-Glucose + Maltohexaose | cytosol | 2.4.1.25 | WP_050694883.1 | -
Maltodextrin phosphorylase (maltohexaose) | Maltohexaose + Phosphate <-> D-Glucose 1-phosphate + Maltopentaose | cytosol | 2.4.1.1 | WP_050695120.1 | -
Maltodextrin phosphorylase (maltopentaose) | Maltopentaose + Phosphate <-> D-Glucose 1-phosphate + Maltotetraose | cytosol | 2.4.1.1 | WP_050695120.1 | -
Maltodextrin phosphorylase (maltoheptaose) | Maltoheptaose + Phosphate <-> D-Glucose 1-phosphate + Maltohexaose | cytosol | 2.4.1.1 | WP_050695120.1 | -
Phosphoglucomutase | D-Glucose 1-phosphate <-> D-Glucose 6-phosphate | cytosol | 5.4.2.5 | WP_050695622.1 | -
Alpha,alpha-trehalose-phosphate synthase (UDP-forming) | D-Glucose 6-phosphate + UDPglucose -> H+ + Alpha,alpha'-Trehalose 6-phosphate + UDP | cytosol | 2.4.1.15 | - | -
Trehalose-6-phosphate hydrolase | H2O + Alpha,alpha'-Trehalose 6-phosphate -> D-Glucose 6-phosphate + D-Glucose | cytosol | 3.2.1.93 | WP_050694908.1 or WP_050695838.1 | -
Amylomaltase (maltotetraose) | Maltose + Maltotetraose -> D-Glucose + Maltopentaose | cytosol | 2.4.1.25 | WP_050694883.1 | -
Maltodextrin glucosidase (maltopentaose) | H2O + Maltopentaose -> D-Glucose + Maltotetraose | cytosol | 3.2.1.74 | WP_050695838.1 | -
Maltodextrin glucosidase (maltotetraose) | H2O + Maltotetraose -> D-Glucose + Maltotriose | cytosol | - | WP_050695838.1 | -
Amylomaltase (maltotriose) | Maltose + Maltotriose -> D-Glucose + Maltotetraose | cytosol | 2.4.1.25 | WP_050694883.1 | -
Maltodextrin glucosidase (maltotriose) | H2O + Maltotriose -> D-Glucose + Maltose | cytosol | 3.2.1.20 | WP_050695838.1 | -
Maltose trehalose isomerase | Trehalose <-> Maltose | cytosol | 5.4.99.16 | - | -
Alcohol dehydrogenase (methanol) | Methanol + NAD+ <-> Formaldehyde + H+ + NADH | cytosol | 1.1.1.244 | - | -
Alcohol dehydrogenase (glycerol) | D-Glyceraldehyde + H+ + NADH <-> Glycerol + NAD+ | cytosol | 1.1.1.72 | WP_050695678.1 | -
Glycerol kinase | ATP + Glycerol -> ADP + Glycerol 3-phosphate + H+ | cytosol | 2.7.1.30 | WP_050694262.1 | -
Glycerol-3-phosphatase | Glycerol 3-phosphate + H2O -> Glycerol + Phosphate | cytosol | 3.1.3.21 | WP_050695454.1 or WP_050695578.1 | -
N-acetyl-D-mannosamine kinase | N-Acetyl-D-mannosamine + ATP -> N-Acetyl-D-mannosamine 6-phosphate + ADP + H+ | cytosol | 2.7.1.60 | WP_050695547.1 | -
N-acetylmannosamine 6-phosphate epimerase | N-Acetyl-D-mannosamine 6-phosphate <-> N-Acetyl-D-glucosamine 6-phosphate | cytosol | 5.1.3.9 | WP_050695227.1 | -
N-acetylglucosamine-6-phosphate deacetylase | N-Acetyl-D-glucosamine 6-phosphate + H2O -> Acetate + D-Glucosamine 6-phosphate | cytosol | 3.5.1.25 | WP_050694912.1 | -
Glucosamine-6-phosphate deaminase | D-Glucosamine 6-phosphate + H2O -> D-Fructose 6-phosphate + Ammonium | cytosol | 3.5.99.6 | WP_050694493.1 | -
L-fucose isomerase | D Arabinose <-> D-Ribulose | cytosol | 5.3.1.3 | WP_050695206.1 | -
L-arabinose isomerase | L-Arabinose <-> L-Ribulose | cytosol | 5.3.1.4 | - | -
L-ribulokinase (L-ribulose) | ATP + L-Ribulose -> ADP + H+ + L-Ribulose 5-phosphate | cytosol | 2.7.1.16 | WP_050695581.1 | -
L-ribulose-phosphate 4-epimerase | L-Ribulose 5-phosphate <-> D-Xylulose 5-phosphate | cytosol | 5.1.3.4 | - | -
3,5-cyclic-nucleotide phosphodiesterase | H2O + Cyclic diguanosine monophosphate -> H+ + 5-Phosphoguanylyl(3->5)guanosine | cytosol | - | WP_050694255.1 or WP_050695463.1 or WP_050695632.1 | -
Dihydroxyacetone phosphotransferase | Dihydroxyacetone + Phosphoenolpyruvate -> Dihydroxyacetone phosphate + Pyruvate | cytosol | 2.7.1.121 | WP_050694632.1 and WP_050694633.1 and WP_050694634.1 and WP_050695183.1 and WP_050695184.1 | -
L-fuculose 1-phosphate aldolase | L-Fuculose 1-phosphate <-> Dihydroxyacetone phosphate + L-Lactaldehyde | cytosol | 4.1.2.17 | - | -
Tagatose-bisphosphate aldolase | D-Tagatose 1,6-biphosphate <-> Dihydroxyacetone phosphate + Glyceraldehyde 3-phosphate | cytosol | 4.1.2.40 | - | -
Lactaldehyde dehydrogenase | H2O + L-Lactaldehyde + NAD+ -> 2 H+ + L-Lactate + NADH | cytosol | 1.2.1.22 | - | -
Deoxyribokinase | ATP + Deoxyribose -> 2-Deoxy-D-ribose 5-phosphate + ADP + H+ | cytosol | 2.7.1.15 | WP_050695266.1 | -
Deoxyribose-phosphate aldolase | 2-Deoxy-D-ribose 5-phosphate -> Acetaldehyde + Glyceraldehyde 3-phosphate | cytosol | 4.1.2.4 | WP_050694348.1 | -
L-fucose isomerase | L-Fucose <-> L-fuculose | cytosol | 5.3.1.3 | WP_050695206.1 | -
L-fuculokinase | ATP + L-fuculose -> ADP + L-Fuculose 1-phosphate + H+ | cytosol | 2.7.1.51 | - | -
Beta-fructofuranosidase | H2O + Sucrose 6-phosphate -> D-Fructose + D-Glucose 6-phosphate | cytosol | 3.2.1.26 | WP_050695186.1 | -
Aldose-1-epimerase | Beta D-Galactose -> D-Galactose | periplasm | 5.1.3.3 | WP_050694385.1 | -
Galactitol-1-phosphate dehydrogenase | Galactitol 1-phosphate + NAD+ <-> H+ + NADH + D-Tagatose 6-phosphate | cytosol | 1.1.1.251, 1.1.1. | - | -
Phosphofructokinase | ATP + D-Tagatose 6-phosphate -> ADP + H+ + D-Tagatose 1,6-biphosphate | cytosol | 2.7.1.56 | WP_050694365.1 | -
Glucuronate isomerase (D-glucuronate) | D-Glucuronate <-> D-Fructuronate | cytosol | 5.3.1.12 | - | -
Mannonate oxidoreductase | D-Mannonate + NAD+ <-> D-Fructuronate + H+ + NADH | cytosol | 1.1.1.57 | WP_050695535.1 | -
L-idonate 5-dehydrogenase | 5-Dehydro-D-gluconate + H+ + NADH <-> L-Idonate + NAD+ | cytosol | 1.1.1.366 | WP_050695538.1 | -
L-indonate 5-dehydrogenase (NADP) | 5-Dehydro-D-gluconate + H+ + NADPH -> L-Idonate + NADP+ | cytosol | 1.1.1.264 | WP_050695538.1 | -
B-galactosidase | H2O + Lactose -> D-Galactose + D-Glucose | cytosol | 3.2.1.23 | WP_050695367.1 or WP_050695706.1 | -
Galactokinase | ATP + D-Galactose <-> ADP + Alpha-D-Galactose 1-phosphate + H+ | cytosol | 2.7.1.6 | WP_050694403.1 | -
Methylmalonyl-CoA decarboxylase | H+ + (S)-Methylmalonyl-CoA -> CO2 + Propanoyl-CoA | cytosol | 4.1.1.9 | - | -
Pyruvate synthase | 2-Oxobutanoate + CoA + Ferredoxin (oxidized form 4:2) <-> CO2 + H+ + Propanoyl-CoA + Ferredoxin (reduced form 4:2) | cytosol | - | - | -
Phosphate acetyltransferase | Phosphate + Propanoyl-CoA -> CoA + Propanoyl phosphate | cytosol | 2.3.1.8 | WP_050694363.1 | -
Propionate kinase | ADP + Propanoyl phosphate <-> ATP + Propionate (n-C3:0) | cytosol | 2.7.2.15 | WP_050694362.1 | -
D-mannonate hydrolyase | D-Mannonate -> 2-Dehydro-3-deoxy-D-gluconate + H2O | cytosol | 4.2.1.8 | WP_050695536.1 | -
2-dehydro-3-deoxygluconokinase | 2-Dehydro-3-deoxy-D-gluconate + ATP -> 2-Dehydro-3-deoxy-D-gluconate 6-phosphate + ADP + H+ | cytosol | 2.7.1.45 | WP_050695532.1 | -
2-Oxobutanoate formate lyase | 2-Oxobutanoate + CoA -> Formate + Propanoyl-CoA | cytosol | 2.3.1.54 | WP_050694932.1 or (WP_050694932.1 and WP_050694934.1) | -
Phosphoglycolate phosphatase | 2-Phosphoglycolate + H2O -> Glycolate + Phosphate | cytosol | 3.1.3.18 | WP_082175842.1 | -
Phosphomannomutase | D-Mannose 1-phosphate <-> D-Mannose 6-phosphate | cytosol | 5.4.2.8 | WP_050694311.1 or WP_050694349.1 | -
Mannose 6-phosphate phosphatase | H2O + D-Mannose 6-phosphate -> D-Mannose + Phosphate | cytosol | - | WP_050695454.1 or WP_050695578.1 or WP_050695770.1 | -
Hexokinase (D-mannose:ATP) | ATP + D-Mannose -> ADP + H+ + D-Mannose 6-phosphate | cytosol | 2.7.1.7 | - | -
Sucrose hydrolyzing enzyme | H2O + Sucrose -> D-Fructose + D-Glucose | cytosol | 3.2.1.48 | WP_050695186.1 or WP_050695838.1 | -
UDPglucose 4-epimerase | UDPglucose <-> UDPgalactose | cytosol | 5.1.3.2 | WP_050694449.1 or WP_050695098.1 | -
Uridine hydrolase | H2O + Uridine -> D-Ribose + Uracil | cytosol | 3.2.2.3 | - | -
Ribokinase | ATP + D-Ribose -> ADP + H+ + Alpha-D-Ribose 5-phosphate | cytosol | 2.7.1.15 | WP_050695266.1 | -
Ribose 5-phosphate phosphatase | H2O + Alpha-D-Ribose 5-phosphate -> Phosphate + D-Ribose | cytosol | - | WP_050695454.1 or WP_050695578.1 | -
Xylose isomerase | D-Xylose <-> D-Xylulose | cytosol | 5.3.1.5 | WP_050695546.1 | -
Xylulokinase | ATP + D-Xylulose -> ADP + H+ + D-Xylulose 5-phosphate | cytosol | 2.7.1.17 | WP_082175943.1 | -

Genes: WP_050694431.1, WP_050694912.1, WP_050695678.1, WP_050694883.1, WP_050695227.1, WP_050695547.1, WP_050695206.1, WP_050694255.1, WP_050695463.1, WP_050695632.1, WP_050695532.1, WP_050694632.1, WP_050694633.1, WP_050694634.1, WP_050695183.1, WP_050695184.1, WP_050695266.1, WP_050694348.1, WP_050695454.1, WP_050695578.1, WP_050695186.1, WP_050694493.1, WP_050694403.1, WP_050694385.1, WP_050694262.1, WP_050694418.1, WP_050694643.1, WP_050695538.1, WP_050695367.1, WP_050695706.1, WP_050694995.1, WP_050695133.1, WP_050695535.1, WP_050695838.1, WP_050695120.1, WP_050695770.1, WP_050695536.1, WP_050694932.1, WP_050694934.1, WP_050694365.1, WP_082175842.1, WP_050695622.1, WP_050694311.1, WP_050694349.1, WP_050694362.1, WP_050694363.1, WP_050695581.1, WP_050695197.1, WP_050694908.1, WP_050694449.1, WP_050695098.1, WP_050695546.1, WP_082175943.1